Fructose and mannose metabolism - Alkalihalobacillus sp. AL-G
KEGG pathway alkg00051
Organism: Alkalihalobacillus sp. AL-G (Prokaryotes > Bacteria > Bacilli > Alkalihalobacillus)
The steps and any description are KEGG's general ones. This genome's genes are matched to them by orthology.
Only part of this genome's gene assignments is listed here.
Class: Metabolism > Carbohydrate metabolism

[GDP-Man biosynthesis, Man => GDP-Man (module M01015, partly present)]
1. D-Mannose => D-Mannose 6-phosphate. Reaction R01326.
2. D-Mannose 6-phosphate <=> D-Mannose 1-phosphate (R01818, EC 5.4.2.8). Catalysed by mannose-1-phosphate guanylyltransferase / phosphomannomutase: MOJ78_13655.
3. D-Mannose 1-phosphate => GDP-mannose. GTP + D-Mannose 1-phosphate <=> Diphosphate + GDP-mannose (R00885, EC 2.7.7.13). Catalysed by mannose-1-phosphate guanylyltransferase / phosphomannomutase: MOJ78_13655.

[Further reactions]
* D-Fructose 6-phosphate => D-Fructose 1,6-bisphosphate. ATP + D-Fructose 6-phosphate <=> ADP + D-Fructose 1,6-bisphosphate (R00756, EC 2.7.1.11). Catalysed by 6-phosphofructokinase 1: pfkA (MOJ78_15195).
* D-Fructose 1,6-bisphosphate => D-Fructose 6-phosphate. D-Fructose 1,6-bisphosphate + H2O <=> D-Fructose 6-phosphate + Orthophosphate (R00762, EC 3.1.3.11). Catalysed by fructose-1,6-bisphosphatase II: glpX (MOJ78_17015), glpX (MOJ78_19680).
* D-Fructose 1,6-bisphosphate <=> D-Glyceraldehyde 3-phosphate. D-Fructose 1,6-bisphosphate <=> Glycerone phosphate + D-Glyceraldehyde 3-phosphate (R01068, EC 4.1.2.13). Catalysed by fructose-bisphosphate aldolase, class II: fba (MOJ78_19695).
* D-Glyceraldehyde 3-phosphate <=> Glycerone phosphate (R01015, EC 5.3.1.1). Catalysed by triosephosphate isomerase (TIM): tpiA (MOJ78_18080).
* D-Fructose 1-phosphate <=> Glycerone phosphate + D-Glyceraldehyde (R02568, EC 4.1.2.13). Catalysed by fructose-bisphosphate aldolase, class II: fba.
